AGORA2 Bacillus cereus 95: Xenobiotics metabolism
Organism: Bacillus cereus 95
44 reactions and 51 genes.

- Aldophosphamide + proton + Nicotinamide adenine dinucleotide - reduced <=> Alcophosphamide + Nicotinamide adenine dinucleotide in the cytosol. alcophosphamide:NAD+ oxidoreductase, encoded by WP_001158492.1 or WP_000645283.1 or BCERE0016_RS11090 or WP_000437346.1 or BCERE0016_RS23335 or WP_000644533.1 or BCERE0016_RS27365 or WP_000546077.1.
- 1,4-Benzenedicarboxylic acid + proton + Nicotinamide adenine dinucleotide - reduced + O2 => (3S,4R)-3,4-Dihydroxycyclohexa-1,5-diene-1,4-dicarboxylate + Nicotinamide adenine dinucleotide in the cytosol. benzene-1,4-dicarboxylate, NADH:oxygen oxidoreductase, encoded by WP_000947709.1.
- Water + Nicotinamide adenine dinucleotide + o-Formylbenzoic acid <=> 2 proton + Nicotinamide adenine dinucleotide - reduced + Phthalate in the cytosol. 2-carboxybenzaldehyde dehydrogenase, encoded by BCERE0016_RS11895 or BCERE0016_RS18885 or WP_000414849.1 or WP_001290617.1.
- Cyclohexylamine + Water + O2 => Cyclohexanone + Hydrogen peroxide + Ammonium in the cytosol. Cyclohexylamine:oxygen oxidoreductase (deaminating), encoded by BCERE0016_RS23045 or WP_001138568.1.
- 6-Oxohexanoate + proton <=> Cyclohexan-1,2-dione + Water in the cytosol. cyclohexane-1,2-dione acylhydrolase (decyclizing), encoded by BCERE0016_RS01220 or WP_000674021.1.
- Acetyl-CoA + Chloramphenicol <=> Chloramphenicol 3-acetate + Coenzyme A in the cytosol. Acetyl-CoA:chloramphenicol O3-acetyltransferase, encoded by WP_001167649.1 or BCERE0016_RS23770.
- cis-3-Chloro-2-propene-1-ol + Nicotinamide adenine dinucleotide <=> cis-3-Chloroallyl aldehyde + proton + Nicotinamide adenine dinucleotide - reduced in the cytosol. cis-3-Chloro-2-propene-1-ol:NAD+ oxidoreductase, encoded by BCERE0016_RS23335 or WP_000437346.1 or BCERE0016_RS11090 or WP_000645283.1 or WP_001158492.1 or WP_000546077.1 or BCERE0016_RS27365 or WP_000644533.1.
- Cyclopropylmelamine + Water + proton <=> N-Cyclopropylammeline + Ammonium in the cytosol. Cyromazine hydrolase, encoded by BCERE0016_RS21445.
- N-Cyclopropylammeline + Water + proton <=> N-Cyclopropylammelide + Ammonium in the cytosol. N-Cyclopropylammeline Hydrolase, encoded by BCERE0016_RS21445.
- N-Cyclopropylammelide + Water + proton <=> Cyanuric acid + Cyclopropylamine in the cytosol. N-Cyclopropylammelide Hydrolase, encoded by BCERE0016_RS21445.
- Cephalosporin C + Water <=> Acetate + Deacetylcephalosporin C + proton in the cytosol. Cephalosporin-C acetylhdrolase, encoded by WP_000758803.1.
- 3,4-Dichloroaniline + Malonyl-CoA <=> N-(3,4-Dichlorophenyl)-malonamate + Coenzyme A in the cytosol. Malonyl-CoA:3,4-dichloroaniline N-malonyltransferase, encoded by BCERE0016_RS17800.
- Dichloromethane + Water <=> 2 Hydrochloric Acid + formaldehyde in the cytosol. Dichloromethane chloride-lyase (chloride-hydrolysing), encoded by BCERE0016_RS06040.
- formaldehyde + Mycothiol + Nicotinamide adenine dinucleotide <=> proton + Nicotinamide adenine dinucleotide - reduced + S-Formylmycothiol in the cytosol. formaldehyde:NAD+ oxidoreductase (mycothiol-formylating), encoded by BCERE0016_RS11895 or WP_000414849.1 or WP_001290617.1 or BCERE0016_RS18885.
- 5,6-Dihydro-5-fluorouracil + Water <=> alpha-Fluoro-beta-ureidopropionic acid + proton in the cytosol. 5,6-dihydro-5-fluorouracil amidohydrolase, encoded by BCERE0016_RS16550 or BCERE0016_RS10935 or BCERE0016_RS00805.
- 5-Deoxy-5-fluorocytidine + Water + proton <=> 5-Deoxy-5-fluorouridine + Ammonium in the cytosol. 5-deoxy-5-fluorocytidine aminohydrolase, encoded by BCERE0016_RS20170.
- S-Adenosyl-L-homocysteine + Erythromycin B + proton <=> S-Adenosyl-L-methionine + Erythromycin D in the cytosol. S-adenosyl-L-methionine:erythromycin-D 3-O-methyltransferase, encoded by BCERE0016_RS06090.
- S-Adenosyl-L-homocysteine + Erythromycin A + proton <=> S-Adenosyl-L-methionine + Erythromycin C in the cytosol. S-adenosyl-L-methionine:erythromycin-C 3-O-methyltransferase, encoded by BCERE0016_RS06090.
- 5-Fluorodeoxyuridine + ATP <=> 5-Fluorodeoxyuridine monophosphate + ADP in the cytosol. ATP:5-fluorodeoxyuridine 5-phosphotransferase, encoded by WP_000380504.1.
- 5-Fluorouracil + proton + 5-Phospho-alpha-D-ribose 1-diphosphate <=> 5-Fluorouridine monophosphate + Diphosphate in the cytosol. 5-fluorouridine monophosphate:diphosphate phospho-alpha-D-ribosyl-transferase, encoded by WP_000879029.1 or BCERE0016_RS02015.
- ATP + Guanidinoethyl methyl phosphate <=> ADP + proton + N-Phosphoguanidinoethyl methyl phosphate in the cytosol. ATP:guanidinoethyyl-methyl-phosphate phosphotransferase, encoded by WP_000423561.1 or BCERE0016_RS19645.
- Water + 2-(2-Hydroxyphenyl)benzenesulfinate <=> 2-Hydroxybiphenyl + proton + Sulfite in the cytosol. 2-hydroxybiphenyl-2-sulfinate sulfohydrolase, encoded by BCERE0016_RS21025 or WP_000415201.1.
- Chloral Hydrate + proton + Nicotinamide adenine dinucleotide - reduced => Trichloroethanol + Water + Nicotinamide adenine dinucleotide in the cytosol. Trichloroethanol:NAD+ Oxidoreductase (EC 1.1.1.1), encoded by WP_000645283.1 or WP_001158492.1 or BCERE0016_RS23335 or BCERE0016_RS11090 or WP_000437346.1 or WP_000644533.1 or WP_000546077.1 or BCERE0016_RS27365.
- 2-Hydroxy-4-hydroxymethyl-benzaldehyde + Water + Nicotinamide adenine dinucleotide <=> 4-Hydroxymethylsalicylate + 2 proton + Nicotinamide adenine dinucleotide - reduced in the cytosol. 4-Hydroxymethylsalicylaldehyde: NAD+ Oxidoreductase, encoded by BCERE0016_RS18885 or WP_001290617.1 or WP_000414849.1 or BCERE0016_RS11895.
- 1-Hydroxy-2-naphthaldehyde + Water + Nicotinamide adenine dinucleotide <=> 1-Hydroxy-2-naphthoate + 2 proton + Nicotinamide adenine dinucleotide - reduced in the cytosol. 1-Hydroxy-2-naphthaldehyde: NAD+ Oxidoreductase, encoded by WP_000414849.1 or WP_001290617.1 or BCERE0016_RS18885 or BCERE0016_RS11895.
- 6-Oxo-2-hydroxycyclohexane-1-carboxyl-CoA + Water <=> 3-Hydroxypimelyl-CoA + proton in the cytosol. 2-hydroxy-6-oxocyclohexane-1-carbonyl-CoA hydrolase (decyclizing), encoded by BCERE0016_RS28680 or WP_000053341.1.
- 4-Hydroxy-5-phenyltetrahydro-1,3-oxazin-2-one + Nicotinamide adenine dinucleotide <=> 5-Phenyl-1,3-oxazinane-2,4-dione + proton + Nicotinamide adenine dinucleotide - reduced in the cytosol. 4-hydroxy-5-phenyltetrahydro-1,3-oxazin-2-one:NAD+ oxidoreductase, encoded by WP_000644533.1 or WP_000546077.1 or BCERE0016_RS27365 or WP_001158492.1 or WP_000645283.1 or BCERE0016_RS11090 or WP_000437346.1 or BCERE0016_RS23335.
- 3-Isopropylbut-3-enoyl-CoA + Water <=> 3-Isopropylbut-3-enoic acid + Coenzyme A + 2 proton in the cytosol. 3-Isopropylbut-3-enoyl-CoA thioesterase, encoded by BCERE0016_RS28680 or WP_000053341.1.
- Isopenicillin N <=> Penicillin N in the cytosol. Isopenicillin N epimerase?è, encoded by WP_000868749.1 or WP_001025549.1.
- 2-Oxocyclohexane-1-carbonyl-CoA + Water <=> 2 proton + Pimeloyl-CoA in the cytosol. 2-Ketocyclohexane-1-carboxyl-CoA Hydrolase, encoded by BCERE0016_RS28680 or WP_000053341.1.
- ATP + Deoxy-5-methylcytidylate <=> 5-Methyldeoxycytidine diphosphate + ADP in the cytosol. ATP:5-methyldeoxycytidine-5-phosphate phosphotransferase, encoded by WP_001248056.1 or WP_000042663.1.
- Water + 2-Hydroxy-3-methylbenzaldehyde + Nicotinamide adenine dinucleotide <=> 3-Methylsalicylate + 2 proton + Nicotinamide adenine dinucleotide - reduced in the cytosol. 3-Methylsalicylaldehyde: NAD+ Oxidoreductase, encoded by BCERE0016_RS11895 or WP_001290617.1 or WP_000414849.1 or BCERE0016_RS18885.
- Thiopurine + 2 Water + 2 O2 => 6-Thiourate + 2 Hydrogen peroxide in the cytosol. 6-mercaptopurin:oxygen oxidoreductase, encoded by WP_000939611.1.
- 1-Naphthaldehyde + Water + Nicotinamide adenine dinucleotide <=> alpha-Naphthoic acid + 2 proton + Nicotinamide adenine dinucleotide - reduced in the cytosol. 1-Naphthaldehyde: NAD+ Oxidoreductase, encoded by BCERE0016_RS11895 or WP_000414849.1 or WP_001290617.1 or BCERE0016_RS18885.
- 2-Naphthaldehyde + Water + Nicotinamide adenine dinucleotide <=> beta-Naphthoic acid + 2 proton + Nicotinamide adenine dinucleotide - reduced in the cytosol. 2-Naphthaldehyde: NAD+ Oxidoreductase, encoded by BCERE0016_RS11895 or BCERE0016_RS18885 or WP_001290617.1 or WP_000414849.1.
- Water + Penicillin <=> proton + Penicilloic acid in the cytosol. Penicillin hydrolase, encoded by BCERE0016_RS16550 or BCERE0016_RS10935 or BCERE0016_RS00805.
- Water + Penicillin G => Benzylpenicilloic acid + proton in the cytosol. Penicillin G Hydrolase, encoded by BCERE0016_RS16550 or BCERE0016_RS00805 or BCERE0016_RS10935.
- Water + Paraoxon <=> 4-nitrophenolate + Diethylphosphoric acid + proton in the cytosol. Paraoxon Hydrolase, encoded by BCERE0016_RS06745 or WP_000687372.1.
- Water + Parathion <=> 4-nitrophenolate + Diethylthiophosphoric acid + proton in the cytosol. Parathion Hydrolase, encoded by BCERE0016_RS06745 or WP_000687372.1.
- 2-Phenyl-1,3-propanediol monocarbamate + Nicotinamide adenine dinucleotide <=> 3-Carbamoyl-2-phenylpropionaldehyde + proton + Nicotinamide adenine dinucleotide - reduced in the cytosol. 2-phenyl-1,3-propanediol monocarbamate:NAD+ oxidoreductase, encoded by WP_000644533.1 or BCERE0016_RS27365 or WP_000546077.1 or WP_001158492.1 or WP_000645283.1 or BCERE0016_RS11090 or WP_000437346.1 or BCERE0016_RS23335.
- ATP + Streptomycin <=> ADP + Streptomycin 6-phosphate in the cytosol. ATP:streptomycin 6-phosphotransferase, encoded by BCERE0016_RS00050 or BCERE0016_RS00055.
- Nicotinamide adenine dinucleotide + trans-3-Chloro-2-propene-1-ol <=> proton + Nicotinamide adenine dinucleotide - reduced + trans-3-Chloroallyl aldehyde in the cytosol. trans-3-Chloro-2-propene-1-ol:NAD+ oxidoreductase, encoded by BCERE0016_RS23335 or BCERE0016_RS11090 or WP_000437346.1 or WP_000645283.1 or WP_001158492.1 or WP_000546077.1 or BCERE0016_RS27365 or WP_000644533.1.
- 6-Thioinosine 5-monophosphate + Water + Nicotinamide adenine dinucleotide <=> 6-Thioxanthine 5-monophosphate + proton + Nicotinamide adenine dinucleotide - reduced in the cytosol. 6-thioinosine 5-monophosphate:NAD+ oxidoreductase, encoded by WP_000264082.1.
- ATP + Viomycin <=> ADP + proton + O-Phosphoviomycin in the cytosol. ATP:viomycin O-phosphotransferase, encoded by WP_000085757.1 or BCERE0016_RS21085 or WP_000715480.1 or WP_000977674.1.